Enterococcus faecalis ATCC 29212 (maitevs/proyecto_redes): Flavonoid, isoflavonoid, and polyphenol metabolism
Organism: Enterococcus faecalis ATCC 29212
15 reactions and 9 genes.
The model file names no subsystems; reactions are grouped by the subsystem or pathway that their identifiers have in BiGG, VMH, KEGG or MetaCyc, so a group may be only a fragment of its pathway.

1. S-Adenosyl-L-methionine:zymosterol C-methyltransferase
   S-Adenosyl-L-methionine + Zymosterol <=> S-Adenosyl-L-homocysteine + Fecosterol + H+  (cytosol)
   Genes: BQ6123_RS02290 or WP_002357569.1

2. S-Adenosyl-L-methionine: Cycloartenol Methyltransferase
   S-Adenosyl-L-methionine + Cycloartenol <=> 24-Methylenecycloartanol + S-Adenosyl-L-homocysteine + H+  (cytosol)
   Genes: BQ6123_RS02290 or WP_002357569.1

3. S-Adenosyl-L-methionine:5,7,4-trihydroxyflavone 4-O-methyltransferase
   S-Adenosyl-L-methionine + Apigenin <=> Acacetin + S-Adenosyl-L-homocysteine + H+  (cytosol)
   Genes: WP_002389616.1 or BQ6123_RS10445

4. Deoxylimonate A-ring-lactonohydrolase
   Deoxylimonate + H2O <=> Deoxylimononic acid-D-ring-lactone + H+  (cytosol)
   Genes: BQ6123_RS10785

5. Hydroxycinnamoyl-CoA:anthocyanidin 3,5-diglucoside 5-O-glucoside-6-O-hydroxycinnamoyltransferase
   Caffeoyl-CoA + Pelargonidin 3,5-di-beta-D-glucoside <=> CoA + H+ + Pelargonidin 3-glucoside 5-caffeoylglucoside  (cytosol)
   Genes: BQ6123_RS10975

6. Hydroxycinnamoyl-CoA:anthocyanidin 3,5-diglucoside 5-O-glucoside-6-O-hydroxycinnamoyltransferase
   Caffeoyl-CoA + Delphinidin 3,5-diglucoside <=> CoA + Delphinidin 3-glucoside 5-caffoyl-glucoside  (cytosol)
   Genes: BQ6123_RS10975

7. Hydroxycinnamoyl-CoA:anthocyanidin 3,5-diglucoside 5-O-glucoside-6-O-hydroxycinnamoyltransferase
   4-coumaroyl-CoA(4-) + Pelargonidin 3,5-di-beta-D-glucoside <=> CoA + Pelargonidin 3-O-beta-D-glucoside 5-O-(6-coumaroyl-beta-D-glucoside) + H+  (cytosol)
   Genes: BQ6123_RS10975

8. Hydroxycinnamoyl-CoA:anthocyanidin 3,5-diglucoside 5-O-glucoside-6-O-hydroxycinnamoyltransferase
   4-coumaroyl-CoA(4-) + Delphinidin 3,5-diglucoside <=> Delphinidin 3-O-beta-D-glucoside 5-O-(6-coumaroyl-beta-D-glucoside) + CoA  (cytosol)
   Genes: BQ6123_RS10975

9. Hydroxycinnamoyl-CoA:anthocyanidin 3,5-diglucoside 5-O-glucoside-6-O-hydroxycinnamoyltransferase
   Caffeoyl-CoA + Cyanin <=> CoA + Cyanidin 3-glucoside 5-caffeoylglucoside  (cytosol)
   Genes: BQ6123_RS10975

10. Hydroxycinnamoyl-CoA:anthocyanidin 3,5-diglucoside 5-O-glucoside-6-O-hydroxycinnamoyltransferase
   4-coumaroyl-CoA(4-) + Cyanin <=> Cyanidin 3-O-beta-D-glucoside 5-O-(6-coumaroyl-beta-D-glucoside) + CoA  (cytosol)
   Genes: BQ6123_RS10975

11. (R)-mandelate:NAD+ 2-oxidoreductase
   NAD+ + (R)-Mandelate <=> Benzoylformate + H+ + NADH  (cytosol)
   Genes: BQ6123_RS00675 or WP_010713505.1

12. (R)-(+)-Citronellal:NAD+ Oxidoreductase
   H2O + NAD+ + (R)-(+)-Citronellal <=> Citronellate + 2 H+ + NADH  (cytosol)
   Genes: WP_010713505.1 or BQ6123_RS00675

13. (S)-(-)-Citronellal:NAD+ Oxidoreductase
   H2O + NAD+ + (S)-3,7-Dimethyloct-6-enal <=> Citronellate + 2 H+ + NADH  (cytosol)
   Genes: BQ6123_RS00675 or WP_010713505.1

14. Violaxanthin-neoxanthin isomerase (epoxide-opening)
   Violaxanthin <=> Neoxanthin  (cytosol)
   Genes: BQ6123_RS10510

15. Violaxanthin-neoxanthin isomerase (epoxide-opening)
   9-cis-Neoxanthin <=> 9-cis-Violaxanthin  (cytosol)
   Genes: BQ6123_RS10510

Genes: BQ6123_RS02290, WP_002357569.1, BQ6123_RS10785, BQ6123_RS10975, BQ6123_RS00675, WP_010713505.1, WP_002389616.1, BQ6123_RS10445, BQ6123_RS10510